Cardiolipin Biosynthesis CL(11:0/16:0/i-18:0/21:0) (SMP0184834, PW186526)

Organism: Homo sapiens
Category: Metabolite Pathway / Metabolic

Description:
Cardiolipin (CL) is an important component of the inner mitochondrial membrane where it constitutes about 20% of the total lipid composition. It is essential for the optimal function of numerous enzymes that are involved in mitochondrial energy metabolism (Wikipedia). Cardiolipin biosynthesis occurs mainly in the mitochondria, but there also exists an alternative synthesis route for CDP-diacylglycerol that takes place in the endoplasmic reticulum. This second route may supplement this pathway. All membrane-localized enzymes are coloured dark green in the image. First, dihydroxyacetone phosphate (or glycerone phosphate) from glycolysis is used by the cytosolic enzyme glycerol-3-phosphate dehydrogenase [NAD(+)] to synthesize sn-glycerol 3-phosphate. Second, the mitochondrial outer membrane enzyme glycerol-3-phosphate acyltransferase esterifies an acyl-group to the sn-1 position of sn-glycerol 3-phosphate to form 1-acyl-sn-glycerol 3-phosphate (lysophosphatidic acid or LPA). Third, the enzyme 1-acyl-sn-glycerol-3-phosphate acyltransferase converts LPA into phosphatidic acid (PA or 1,2-diacyl-sn-glycerol 3-phosphate) by esterifying an acyl-group to the sn-2 position of the glycerol backbone. PA is then transferred to the inner mitochondrial membrane to continue cardiolipin synthesis. Fourth, magnesium-dependent phosphatidate cytidylyltransferase catalyzes the conversion of PA into CDP-diacylglycerol. Fifth, CDP-diacylglycerol--glycerol-3-phosphate 3-phosphatidyltransferase synthesizes phosphatidylglycerophosphate (PGP). Sixth, phosphatidylglycerophosphatase and protein-tyrosine phosphatase dephosphorylates PGP to form phosphatidylglycerol (PG). Last, cardiolipin synthase catalyzes the synthesis of cardiolipin by transferring a phosphatidyl group from a second CDP-diacylglycerol to PG. It requires a divalent metal cation cofactor.

References:
PMID 16678169, PMID 21173190, PMID 22409430, PMID 16460752, PMID 24549054, PMID 7772607, PMID 14702039, PMID 17974005